One subsystem of Bacteroides_vulgatus (ChildrenGutMicrobialGEMs), a genome-scale metabolic model of an organism that the file does not name: 15 reactions.

reaction | equation | compartment | EC | gene rule | PMID
D-Galacturonate ketol-isomerase | D-Galacturonate <-> D-Tagaturonate | cytosol | 5.3.1.12 | - | -
D-Altronate:NAD+ 3-oxidoreductase | NAD + D-Altronate <-> H+ + NADH + D-Tagaturonate | cytosol | 1.1.1.58 | - | -
D-Altronate hydro-lyase | D-Altronate -> H2O + 2-keto-3-deoxygluconate | cytosol | 4.2.1.7 | - | -
D-mannonate hydro-lyase | D-Mannonate -> H2O + 2-keto-3-deoxygluconate | cytosol | 4.2.1.8 | - | -
ATP:D-ribulose 5-phosphotransferase | ATP + D-Ribulose <-> ADP + D-Ribulose5-phosphate | cytosol | 2.7.1.16 | - | -
ATP:L-rhamnulose 1-phosphotransferase | ATP + L-Lyxulose <-> ADP + L-Xylulose 1-phosphate | cytosol | 2.7.1.5 | - | -
D-Mannonate:NAD+ 5-oxidoreductase | NAD + D-Mannonate <-> H+ + NADH + D-Fructuronate | cytosol | 1.1.1.57 | - | -
D-Glucuronate ketol-isomerase | Glucuronate <-> D-Fructuronate | cytosol | 5.3.1.12 | - | -
L-Arabitol:NADP+ 1-oxidoreductase | NADP + L-Lyxitol <-> H+ + NADPH + L-Arabinose | cytosol | 1.1.1.21 | - | -
L-Arabinose ketol-isomerase | L-Arabinose <-> L-Ribulose | cytosol | 5.3.1.4 | - | -
ATP:L-ribulose 5-phosphotransferase | ATP + L-Ribulose <-> ADP + L-ribulose-5-phosphate | cytosol | 2.7.1.16 | - | -
L-ribulose-5-phosphate 4-epimerase | L-ribulose-5-phosphate <-> D-Xylulose5-phosphate | cytosol | 5.1.3.4 | - | -
ATP:D-xylulose 5-phosphotransferase | ATP + D-Lyxulose <-> ADP + D-Xylulose5-phosphate | cytosol | 2.7.1.17 | - | -
D-Xylose ketol-isomerase | Xylose <-> D-Lyxulose | cytosol | 5.3.1.5 | - | -
UDPglucose:NAD+ oxidoreductase | H2O + UDP-glucose + 2 NAD <-> 3 H+ + 2 NADH + UDPglucuronate | cytosol | 1.1.1.22 | - | -

Subsystem: Pentose and glucuronate interconversions